102618.7 (emmamglass/Bacterial_Pathogens_GENRE_Database): Fructose and mannose metabolism
Organism: Helicobacter pylori NCTC 11637 = CCUG 17874 = ATCC 43504 = JCM 12093
7 reactions and 7 genes.
The model file names no subsystems; reactions are grouped by the subsystem or pathway that their identifiers have in BiGG, VMH, KEGG or MetaCyc, so a group may be only a fragment of its pathway.
The model names genes by KEGG entries, such as hpe:HPELS_00200. These are probably homologs, not this organism's own genes.

- D-Mannose1-phosphate + GTP → GDP-mannose + PPi in the cytosol. Mannose-1-Phosphate Guanylyltransferase (EC 2.7.7.13), encoded by hpe:HPELS_00200.
- GDP-mannose → H2O + GDP-4-dehydro-D-rhamnose in the cytosol. GDP-D-mannose 4,6-dehydratase (EC 4.2.1.47), encoded by hpyg:HPOKI673_07805.
- GDP-4-dehydro-D-rhamnose + NADPH + H+ ⇌ GDP-L-fucose + NADP in the cytosol. GDP-L-fucose synthase (EC 1.1.1.271), encoded by hpy:HP0045.
- D-Allose 6-phosphate ⇌ Allulose 6-phosphate in the cytosol. D-Allose-6-Phosphate Aldose-Ketose-Isomerase (EC 5.3.1.-), encoded by heb:U063_0879.
- L-Fuculose1-phosphate ⇌ L-Lactaldehyde + Glycerone-phosphate in the cytosol. L-Fuculose-1-Phosphate Lactaldehyde-Lyase (EC 4.1.2.17), encoded by hpd:KHP_0114.
- D-fructose-1-phosphate ⇌ D-Glyceraldehyde + Glycerone-phosphate in the cytosol. D-Fructose 1-phosphate D-glyceraldehyde-3-phosphate-lyase (EC 4.1.2.13), encoded by hen:HPSNT_01040.
- D-Mannose1-phosphate ⇌ D-mannose-6-phosphate in the cytosol. D-Mannose 6-phosphate 1,6-phosphomutase (EC 5.4.2.8), encoded by hpe:HPELS_06625.